Citric acid cycle in Pseudomonas monteilii QM
Subsystem of AGORA2 Pseudomonas monteilii QM, a genome-scale metabolic model of Pseudomonas monteilii QM, version 2.01. It holds 26 reactions and 32 genes.
Reactions are grouped by the subsystem they have in other AGORA2 strains.

- ATP + Bicarbonate + Pyruvate => ADP + proton + Oxaloacetate + hydrogenphosphate in the cytoplasm. pyruvate carboxylase (EC 6.4.1.1), encoded by g.24403.CDS.1672.
- Acetyl-CoA + Water + Oxaloacetate => Citrate + Coenzyme A + proton in the cytoplasm. citrate synthase (EC 2.3.3.1, 2.3.3.16, 2.3.3.3), no gene assigned.
- Citrate <=> cis-Aconitate + Water in the cytoplasm. aconitase (half-reaction A, Citrate hydro-lyase) (EC 4.2.1.3), encoded by g.24403.CDS.3372 or (g.24403.CDS.4849 and g.24403.CDS.3372).
- cis-Aconitate + Water <=> Isocitrate in the cytoplasm. aconitase (half-reaction B, Isocitrate hydro-lyase) (EC 4.2.1.3), encoded by g.24403.CDS.3372 or (g.24403.CDS.4849 and g.24403.CDS.3372).
- Isocitrate + Nicotinamide adenine dinucleotide phosphate => 2-Oxoglutarate + Carbon dioxide + Nicotinamide adenine dinucleotide phosphate - reduced in the cytoplasm. Isocitrate Dehydrogenase (NADP) (EC 1.1.1.42), encoded by 1123524.3.peg.409 or 1123524.3.peg.410.
- 2-Oxoglutarate + proton + Thiamine diphosphate => 3-Carboxy-1-hydroxypropyl-ThPP + Carbon dioxide in the cytoplasm. 2-oxoglutarate dehydrogenase (EC 1.2.4.2), encoded by g.24403.CDS.38.
- 3-Carboxy-1-hydroxypropyl-ThPP + lipoamide <=> S-Succinyldihydrolipoamide + Thiamine diphosphate in the cytoplasm. 3-Carboxy-1-hydroxypropyl-ThPP:lipoamide (EC 1.2.4.2), encoded by g.24403.CDS.38.
- Isocitrate => glyoxylate + Succinate in the cytoplasm. Isocitrate lyase (EC 4.1.3.1), encoded by 1123524.3.peg.497.
- Flavin adenine dinucleotide oxidized + Succinate => Flavin adenine dinucleotide reduced + Fumarate in the cytoplasm. succinate dehydrogenase, no gene assigned.
- Fumarate + Menaquinol 8 => Menaquinone 8 + Succinate in the cytoplasm. fumarate reductase (EC 1.3.99.1), encoded by 1123524.3.peg.565 and 1123524.3.peg.566 and 1123524.3.peg.567 and 1123524.3.peg.568.
- L-malate + Menaquinone 8 => Menaquinol 8 + Oxaloacetate in the cytoplasm. Malate dehydrogenase (menaquinone 8 as acceptor) (EC 1.1.5.4), encoded by 1123524.3.peg.2428 or 1123524.3.peg.4967 or 1123524.3.peg.924.
- L-malate + Nicotinamide adenine dinucleotide <=> proton + Nicotinamide adenine dinucleotide - reduced + Oxaloacetate in the cytoplasm. Malate Dehydrogenase (EC 1.1.1.299, 1.1.1.37), encoded by 1123524.3.peg.2521 or 1123524.3.peg.3360.
- ITP(3-) + Oxaloacetate => Carbon dioxide + IDP(3-) + Phosphoenolpyruvate in the cytoplasm. ITP oxaloacetate carboxy lyase adding ITP phosphoenolpyruvate forming, irreversible, encoded by g.24403.CDS.1406.
- Citrate + Coenzyme A + proton <=> Acetyl-CoA + Water + Oxaloacetate in the cytoplasm. Oxaloacetate synthase, reversible (EC 2.3.3.1, 2.3.3.3, 4.1.3.7), encoded by 1123524.3.peg.569.
- ATP + Oxaloacetate => ADP + Carbon dioxide + Phosphoenolpyruvate in the cytoplasm. phosphoenolpyruvate carboxykinase (EC 4.1.1.49), encoded by 1123524.3.peg.3677.
- Menaquinone 8 + Succinate => Fumarate + Menaquinol 8 in the cytoplasm. succinate dehydrogenase (irreversible) (menaquinone8), encoded by 1123524.3.peg.565 and 1123524.3.peg.566 and 1123524.3.peg.567 and 1123524.3.peg.568.
- 2-Demethylmenaquinol 8 + Fumarate => 2-Demethylmenaquinone 8 + Succinate in the cytoplasm. fumarate reductase (EC 1.3.99.1), encoded by 1123524.3.peg.565 and 1123524.3.peg.566 and 1123524.3.peg.567 and 1123524.3.peg.568.
- Ubiquinone-8 + Succinate => Fumarate + Ubiquinol-8 in the cytoplasm. succinate dehydrogenase (irreversible) (EC 1.3.5.2), encoded by 1123524.3.peg.565 and 1123524.3.peg.566 and 1123524.3.peg.567 and 1123524.3.peg.568.
- Fumarate + Ubiquinol-8 => Ubiquinone-8 + Succinate in the cytoplasm. fumarate reductase (EC 1.3.99.1), no gene assigned.
- ATP + Coenzyme A + Succinate <=> ADP + hydrogenphosphate + Succinyl-CoA in the cytoplasm. succinyl-CoA synthetase (ADP-forming) (EC 6.2.1.5), encoded by 1123524.3.peg.560 or 1123524.3.peg.561.
- dihydrolipoamide + Succinyl-CoA => S-Succinyldihydrolipoamide + Coenzyme A in the cytoplasm. succinyl-CoA:enzyme N6-(dihydrolipoyl)lysine S-succinyltransferase, irreversible, encoded by g.24403.CDS.790.
- Fumarate + Water <=> L-malate in the cytoplasm. Fumarase (EC 4.2.1.2), encoded by 1123524.3.peg.2266 or 1123524.3.peg.2785 or 1123524.3.peg.4270.
- Flavin adenine dinucleotide oxidized + L-malate => Flavin adenine dinucleotide reduced + Oxaloacetate in the cytoplasm. (S)-Malate:FAD oxidoreductase, irreversible, encoded by g.24403.CDS.4208 or g.24403.CDS.993 or g.24403.CDS.2797.
- L-malate + Ubiquinone-8 => Oxaloacetate + Ubiquinol-8 in the cytoplasm. Malate dehydrogenase (ubiquinone 8 as acceptor) (EC 1.1.5.4), encoded by 1123524.3.peg.2428 or 1123524.3.peg.4967 or 1123524.3.peg.924.
- Citrate => Acetate + Oxaloacetate in the cytoplasm. Citrate Lyase (EC 4.1.3.6), no gene assigned.
- Flavin adenine dinucleotide reduced + Ubiquinone-8 <=> Flavin adenine dinucleotide oxidized + Ubiquinol-8 in the cytoplasm. succinate dehyrdogenase (EC 1.3.99.1), encoded by (g.24403.CDS.713 and g.24403.CDS.151) or g.24403.CDS.367 or g.24403.CDS.421.

Genes: g.24403.CDS.38, g.24403.CDS.3372, g.24403.CDS.4849, 1123524.3.peg.565, 1123524.3.peg.566, 1123524.3.peg.567, 1123524.3.peg.568, 1123524.3.peg.2266, 1123524.3.peg.2785, 1123524.3.peg.4270, 1123524.3.peg.409, 1123524.3.peg.410, 1123524.3.peg.497, g.24403.CDS.4208, g.24403.CDS.993, g.24403.CDS.2797, 1123524.3.peg.2521, 1123524.3.peg.3360, 1123524.3.peg.2428, 1123524.3.peg.4967, 1123524.3.peg.924, g.24403.CDS.1406, 1123524.3.peg.569, g.24403.CDS.1672, 1123524.3.peg.3677, g.24403.CDS.713, g.24403.CDS.151, g.24403.CDS.367, g.24403.CDS.421, 1123524.3.peg.560, 1123524.3.peg.561, g.24403.CDS.790